D-Glutamine and D-glutamate metabolism in Ligilactobacillus murinus DSM 20452 = NBRC 14221
Subsystem of Lactobacillus murinus DSM 20452 = NBRC 14221 (Tjmoutinho/Lactobacillus), a genome-scale metabolic model of Ligilactobacillus murinus DSM 20452 = NBRC 14221. It holds 3 reactions and 3 genes.
The model file names no subsystems; reactions are grouped by the subsystem or pathway that their identifiers have in BiGG, VMH, KEGG or MetaCyc, so a group may be only a fragment of its pathway.

- L-Glutamate ⇌ D-Glutamate in the cytosol. glutamate racemase (EC 5.1.1.3), encoded by 1423772_._3_._peg_._1948 or 1423772_._3_._peg_._1454.
- ATP + D-Glutamate + UDP-N-acetylmuramoyl-L-alanine → ADP + Phosphate + H+ + UDP-N-acetylmuramoyl-L-alanyl-D-glutamate in the cytosol. UDP-N-acetylmuramoyl-L-alanine:D-glutamate ligase(ADP-forming) (EC 6.3.2.9), encoded by 1423772_._3_._peg_._865.
- ATP + L-Alanine + UDP-MurNAc → ADP + Phosphate + H+ + UDP-N-acetylmuramoyl-L-alanine in the cytosol. UDP-N-acetylmuramate:L-alanine ligase (ADP-forming) (EC 6.3.2.8), no gene assigned.

Genes: 1423772_._3_._peg_._865, 1423772_._3_._peg_._1948, 1423772_._3_._peg_._1454